BbovisT2Bo (maureencarey/paradigm): Nucleotide Salvage Pathway
Organism: an organism or community that the file does not name
58 reactions and 29 genes.
The model file names no subsystems; reactions are grouped by the subsystem or pathway that their identifiers have in BiGG, VMH, KEGG or MetaCyc, so a group may be only a fragment of its pathway.

1. 5'-nucleotidase (AMP), EC 3.1.3.5
   AMP + H2O => Adenosine + Phosphate  (cytoplasm)
   Genes: BBOV_III010070-t26_1-p1

2. Adenosine kinase, EC 2.7.1.74, 2.7.1.20
   Adenosine + ATP => ADP + AMP + H+  (cytoplasm)
   Genes: BBOV_IV002930-t26_1-p1

3. Adenosine deaminase, EC 3.5.4.4
   Adenosine + H2O + H+ => Inosine + Ammonium  (cytoplasm)
   Genes: BBOV_I001470-t26_1-p1

4. Ribonucleoside triphosphate reductase  ATP, EC 1.17.4.2
   ATP + Reduced thioredoxin => DATP + H2O + Oxidized thioredoxin  (cytoplasm)
   Genes: BBOV_II003650-t26_1-p1 or BBOV_III011040-t26_1-p1

5. Ribonucleoside triphosphate reductase  GTP, EC 1.17.4.2
   GTP + Reduced thioredoxin => DGTP + H2O + Oxidized thioredoxin  (cytoplasm)
   Genes: BBOV_II003650-t26_1-p1 or BBOV_III011040-t26_1-p1

6. Nucleoside triphosphate pyrophosphorylase (dgtp), EC 3.6.1.19, 3.6.1.9, 3.6.1.-
   DGTP + H2O => DGMP + H+ + Diphosphate  (cytoplasm)
   Genes: BBOV_III001450-t26_1-p1

7. 5'-nucleotidase (dGMP), EC 3.1.3.5, 3.1.3.89
   DGMP + H2O => Deoxyguanosine + Phosphate  (cytoplasm)
   Genes: BBOV_III010070-t26_1-p1

8. Purine-nucleoside phosphorylase (Deoxyguanosine), EC 2.4.2.4, 2.4.2.1
   Deoxyguanosine + Phosphate <=> 2-Deoxy-D-ribose 1-phosphate + Guanine  (cytoplasm)

9. Deoxyguanylate kinase (dGMP:ATP), EC 2.7.4.13, 2.7.4.12, 2.7.4.8
   ATP + DGMP => ADP + DGDP  (cytoplasm)
   Genes: BBOV_II006160-t26_1-p1

10. Nucleoside-diphosphate kinase (ATP:dGDP), EC 2.7.4.6
   ATP + DGDP => ADP + DGTP  (cytoplasm)
   Genes: BBOV_III005290-t26_1-p1 or BBOV_IV002930-t26_1-p1

11. Nucleoside triphosphatase  dGTP, EC 3.6.1.15
   DGTP + H2O => DGDP + H+ + Phosphate  (cytoplasm)
   Genes: BBOV_III001450-t26_1-p1

12. Deoxyadenylate kinase, EC 2.7.4.11, 2.7.4.13, 2.7.4.3
   ATP + DAMP => ADP + DADP  (cytoplasm)
   Genes: (BBOV_IV002930-t26_1-p1 and BBOV_IV002930-t26_1-p1) or BBOV_I004650-t26_1-p1 or BBOV_II007510-t26_1-p1 or BBOV_IV002930-t26_1-p1

13. Nucleoside-diphosphate kinase (ATP:dADP), EC 2.7.4.6
   ATP + DADP => ADP + DATP  (cytoplasm)
   Genes: BBOV_III005290-t26_1-p1 or BBOV_IV002930-t26_1-p1

14. Guanylate cyclase, EC 4.6.1.2, 4.6.1.1
   GTP => 3',5'-Cyclic GMP + Diphosphate  (cytoplasm)
   Genes: BBOV_I000770-t26_1-p1

15. 3',5'-cyclic-nucleotide phosphodiesterase, EC 3.1.4.35, 3.1.4.17
   3',5'-Cyclic GMP + H2O => GMP + H+  (cytoplasm)
   Genes: BBOV_IV006510-t26_1-p1

16. Guanylate kinase (GMP:ATP), EC 2.7.4.8
   ATP + GMP => ADP + GDP  (cytoplasm)
   Genes: BBOV_II006160-t26_1-p1

17. Nucleoside-triphosphatase (GTP), EC 3.6.5.5, 3.6.5.4, 3.6.5.6, 3.6.5.3, 3.6.1.15, 3.6.5.2, 3.6.5.1, 3.6.1.5
   GTP + H2O => GDP + H+ + Phosphate  (cytoplasm)
   Genes: BBOV_III001450-t26_1-p1

18. Nucleoside triphosphate pyrophosphorylase (xtp), EC 3.6.1.-, 3.6.1.66
   H2O + XTP => H+ + Diphosphate + Xanthosine 5'-phosphate  (cytoplasm)
   Genes: BBOV_III001450-t26_1-p1

19. 5'-nucleotidase (XMP), EC 3.1.3.5
   H2O + Xanthosine 5'-phosphate => Phosphate + Xanthosine  (cytoplasm)
   Genes: BBOV_III010070-t26_1-p1

20. Adentylate kinase (GTP), EC 2.7.4.10, 2.7.4.4
   AMP + GTP => ADP + GDP  (cytoplasm)
   Genes: BBOV_II006160-t26_1-p1 or BBOV_II007680-t26_1-p1 or BBOV_IV002930-t26_1-p1

21. Adenylate cyclase, EC 4.6.1.1
   ATP => CAMP + Diphosphate  (cytoplasm)
   Genes: BBOV_I000770-t26_1-p1 or BBOV_IV007360-t26_1-p1

22. 3',5'-cyclic-nucleotide phosphodiesterase, EC 3.1.4.17, 3.1.4.53
   CAMP + H2O => AMP + H+  (cytoplasm)
   Genes: BBOV_IV006510-t26_1-p1 or BBOV_IV010070-t26_1-p1

23. Ap4A synthetase, EC 2.7.7
   2 ATP + H+ => P1,P4-Bis(5'-adenosyl) tetraphosphate + Diphosphate  (cytoplasm)
   Genes: BBOV_II001160-t26_1-p1 or BBOV_IV002630-t26_1-p1

24. Cytosine deaminase, EC 3.5.4.1
   Cytosine + H2O + H+ => Ammonium + Uracil  (cytoplasm)
   Genes: BBOV_III000450-t26_1-p1

25. Nucleoside-diphosphate kinase (ATP:GDP), EC 2.7.4.6
   ATP + GDP => ADP + GTP  (cytoplasm)
   Genes: BBOV_III005290-t26_1-p1 or BBOV_IV002930-t26_1-p1

26. Nucleoside-diphosphate kinase (ATP:UDP), EC 2.7.4.6
   ATP + UDP => ADP + UTP  (cytoplasm)
   Genes: BBOV_III005290-t26_1-p1 or BBOV_IV002930-t26_1-p1

27. Ribonucleoside triphosphate reductase  UTP, EC 1.17.4.2
   Reduced thioredoxin + UTP => DUTP + H2O + Oxidized thioredoxin  (cytoplasm)
   Genes: BBOV_II003650-t26_1-p1 or BBOV_III011040-t26_1-p1

28. DUTP diphosphatase, EC 3.6.1.9, 3.6.1.-, 3.6.1.23
   DUTP + H2O => DUMP + H+ + Diphosphate  (cytoplasm)
   Genes: BBOV_III001450-t26_1-p1 or BBOV_IV005770-t26_1-p1

29. 5'-nucleotidase (dUMP), EC 3.1.3.5, 3.1.3.89
   DUMP + H2O => Deoxyuridine + Phosphate  (cytoplasm)
   Genes: BBOV_III010070-t26_1-p1

30. Uridylate kinase (dUMP), EC 2.7.4.13, 2.7.4.4, 2.7.4.9
   ATP + DUMP => ADP + DUDP  (cytoplasm)
   Genes: BBOV_III006440-t26_1-p1

31. Nucleoside-diphosphate kinase (ATP:dUDP), EC 2.7.4.6
   ATP + DUDP => ADP + DUTP  (cytoplasm)
   Genes: BBOV_III005290-t26_1-p1 or BBOV_IV002930-t26_1-p1

32. Thymidylate synthase, EC 2.1.1.45
   DUMP + 5,10-Methylenetetrahydrofolate => 7,8-Dihydrofolate + DTMP  (cytoplasm)
   Genes: BBOV_II000780-t26_1-p1

33. 5'-nucleotidase (dTMP), EC 3.1.3.5, 3.1.3.89, 3.1.3.35
   DTMP + H2O => Phosphate + Thymidine  (cytoplasm)
   Genes: BBOV_III010070-t26_1-p1

34. DTMP kinase, EC 2.7.4.13, 2.7.4.9, 2.7.4.12
   ATP + DTMP => ADP + DTDP  (cytoplasm)
   Genes: BBOV_III006440-t26_1-p1

35. Nucleoside-diphosphate kinase (ATP:dTDP), EC 2.7.4.6
   ATP + DTDP => ADP + DTTP  (cytoplasm)
   Genes: BBOV_III005290-t26_1-p1 or BBOV_IV002930-t26_1-p1

36. Nucleoside triphosphate pyrophosphorylase (utp), EC 3.6.1.9, 3.6.1.8
   H2O + UTP => H+ + Diphosphate + UMP  (cytoplasm)
   Genes: BBOV_III001450-t26_1-p1

37. 5'-nucleotidase (UMP), EC 3.1.3.5
   H2O + UMP => Phosphate + Uridine  (cytoplasm)
   Genes: BBOV_III010070-t26_1-p1

38. Nicotinate-nucleotide adenylyltransferase, EC 2.7.7.1, 2.7.7.18
   ATP + H+ + Nicotinate D-ribonucleotide => Deamino-NAD+ + Diphosphate  (cytoplasm)
   Genes: BBOV_III002480-t26_1-p1

39. 5'-nucleotidase (CMP), EC 3.1.3.5, 3.1.3.91
   CMP + H2O => Cytidine + Phosphate  (cytoplasm)
   Genes: BBOV_III010070-t26_1-p1

40. 5'-nucleotidase (dAMP), EC 3.1.3.5, 3.1.3.89
   DAMP + H2O => Deoxyadenosine + Phosphate  (cytoplasm)
   Genes: BBOV_III010070-t26_1-p1

41. Deoxyadenosine deaminase, EC 3.5.4.4
   Deoxyadenosine + H2O + H+ => Deoxyinosine + Ammonium  (cytoplasm)
   Genes: BBOV_I001470-t26_1-p1

42. Ribonucleoside-diphosphate reductase (GDP), EC 1.17.4.1
   GDP + Reduced thioredoxin => DGDP + H2O + Oxidized thioredoxin  (cytoplasm)
   Genes: (BBOV_I003690-t26_1-p1 and BBOV_I004870-t26_1-p1 and BBOV_IV010610-t26_1-p1) or (BBOV_I003690-t26_1-p1 and BBOV_I004870-t26_1-p1) or (BBOV_I003690-t26_1-p1 and BBOV_IV010610-t26_1-p1) or (BBOV_I004870-t26_1-p1 and BBOV_II003650-t26_1-p1 and BBOV_IV010610-t26_1-p1) or (BBOV_I004870-t26_1-p1 and BBOV_III011040-t26_1-p1 and BBOV_IV010610-t26_1-p1) or (BBOV_I004870-t26_1-p1 and BBOV_IV010610-t26_1-p1) or BBOV_I003690-t26_1-p1 or BBOV_I004870-t26_1-p1 or BBOV_IV009100-t26_1-p1 or BBOV_IV010610-t26_1-p1

43. Adenylate kinase, EC 2.7.4.3
   AMP + ATP => 2 ADP  (cytoplasm)
   Genes: BBOV_II007510-t26_1-p1 or BBOV_II007680-t26_1-p1 or BBOV_IV002930-t26_1-p1 or BBOV_IV008100-t26_1-p1

44. Adentylate kinase (ITP)
   AMP + ITP => ADP + IDP  (cytoplasm)
   Genes: BBOV_II007680-t26_1-p1 or BBOV_IV002930-t26_1-p1

45. 5'-nucleotidase (dCMP), EC 3.1.3.5, 3.1.3.89
   DCMP + H2O => Deoxycytidine + Phosphate  (cytoplasm)
   Genes: BBOV_III010070-t26_1-p1

46. Nucleoside triphosphate pyrophosphorylase (gtp), EC 3.6.1.9, 3.6.1.-, 3.6.1.8
   GTP + H2O => GMP + H+ + Diphosphate  (cytoplasm)
   Genes: BBOV_III001450-t26_1-p1

47. Nucleoside triphosphate pyrophosphorylase (itp), EC 3.6.1.9, 3.6.1.-, 3.6.1.8
   H2O + ITP => H+ + IMP + Diphosphate  (cytoplasm)
   Genes: BBOV_III001450-t26_1-p1

48. 5'-nucleotidase (IMP), EC 3.1.3.5, 3.1.3.99
   H2O + IMP => Inosine + Phosphate  (cytoplasm)
   Genes: BBOV_III010070-t26_1-p1

49. Ribonucleoside-diphosphate reductase (ADP), EC 1.17.4.1
   ADP + Reduced thioredoxin => DADP + H2O + Oxidized thioredoxin  (cytoplasm)
   Genes: (BBOV_I003690-t26_1-p1 and BBOV_I004870-t26_1-p1 and BBOV_IV010610-t26_1-p1) or (BBOV_I003690-t26_1-p1 and BBOV_I004870-t26_1-p1) or (BBOV_I003690-t26_1-p1 and BBOV_IV010610-t26_1-p1) or (BBOV_I004870-t26_1-p1 and BBOV_II003650-t26_1-p1 and BBOV_IV010610-t26_1-p1) or (BBOV_I004870-t26_1-p1 and BBOV_III011040-t26_1-p1 and BBOV_IV010610-t26_1-p1) or (BBOV_I004870-t26_1-p1 and BBOV_IV010610-t26_1-p1) or BBOV_I003690-t26_1-p1 or BBOV_I004870-t26_1-p1 or BBOV_IV009100-t26_1-p1 or BBOV_IV010610-t26_1-p1

50. Ribonucleoside-diphosphate reductase (UDP), EC 1.17.4.1
   Reduced thioredoxin + UDP => DUDP + H2O + Oxidized thioredoxin  (cytoplasm)
   Genes: (BBOV_I003690-t26_1-p1 and BBOV_I004870-t26_1-p1 and BBOV_IV010610-t26_1-p1) or (BBOV_I003690-t26_1-p1 and BBOV_I004870-t26_1-p1) or (BBOV_I003690-t26_1-p1 and BBOV_IV010610-t26_1-p1) or (BBOV_I004870-t26_1-p1 and BBOV_II003650-t26_1-p1 and BBOV_IV010610-t26_1-p1) or (BBOV_I004870-t26_1-p1 and BBOV_III011040-t26_1-p1 and BBOV_IV010610-t26_1-p1) or (BBOV_I004870-t26_1-p1 and BBOV_IV010610-t26_1-p1) or BBOV_I003690-t26_1-p1 or BBOV_I004870-t26_1-p1 or BBOV_IV009100-t26_1-p1 or BBOV_IV010610-t26_1-p1

51. Pyruvate kinase(2), EC 2.7.1.40
   H+ + Phosphoenolpyruvate + UDP => Pyruvate + UTP  (cytoplasm)
   Genes: BBOV_III010130-t26_1-p1

52. Pyruvate kinase(3), EC 2.7.1.40
   GDP + H+ + Phosphoenolpyruvate => GTP + Pyruvate  (cytoplasm)
   Genes: BBOV_III007000-t26_1-p1 or BBOV_III010130-t26_1-p1

53. Nucleoside-diphosphate kinase (ATP:CDP), EC 2.7.4.6
   ATP + CDP => ADP + CTP  (cytoplasm)
   Genes: BBOV_III005290-t26_1-p1 or BBOV_IV002930-t26_1-p1

54. Ribonucleoside triphosphate reductase  CTP, EC 1.17.4.2
   CTP + Reduced thioredoxin => DCTP + H2O + Oxidized thioredoxin  (cytoplasm)
   Genes: BBOV_II003650-t26_1-p1 or BBOV_III011040-t26_1-p1

55. Nucleoside-triphosphatase (CTP), EC 3.6.1.15, 3.6.1.5
   CTP + H2O => CDP + H+ + Phosphate  (cytoplasm)
   Genes: BBOV_III001450-t26_1-p1

56. Ribonucleoside-diphosphate reductase (CDP), EC 1.17.4.1
   CDP + Reduced thioredoxin => DCDP + H2O + Oxidized thioredoxin  (cytoplasm)
   Genes: (BBOV_I003690-t26_1-p1 and BBOV_I004870-t26_1-p1 and BBOV_IV010610-t26_1-p1) or (BBOV_I003690-t26_1-p1 and BBOV_I004870-t26_1-p1) or (BBOV_I003690-t26_1-p1 and BBOV_IV010610-t26_1-p1) or (BBOV_I004870-t26_1-p1 and BBOV_II003650-t26_1-p1 and BBOV_IV010610-t26_1-p1) or (BBOV_I004870-t26_1-p1 and BBOV_III011040-t26_1-p1 and BBOV_IV010610-t26_1-p1) or (BBOV_I004870-t26_1-p1 and BBOV_IV010610-t26_1-p1) or BBOV_I003690-t26_1-p1 or BBOV_I004870-t26_1-p1 or BBOV_IV009100-t26_1-p1 or BBOV_IV010610-t26_1-p1

57. Nucleoside-diphosphate kinase (ATP:dCDP), EC 2.7.4.6
   ATP + DCDP => ADP + DCTP  (cytoplasm)
   Genes: BBOV_III005290-t26_1-p1 or BBOV_IV002930-t26_1-p1

58. Pyruvate kinase(4), EC 2.7.1.40
   CDP + H+ + Phosphoenolpyruvate => CTP + Pyruvate  (cytoplasm)
   Genes: BBOV_III010130-t26_1-p1

Genes: BBOV_IV002930-t26_1-p1, BBOV_III001450-t26_1-p1, BBOV_IV005770-t26_1-p1, BBOV_III005290-t26_1-p1, BBOV_III010070-t26_1-p1, BBOV_I003690-t26_1-p1, BBOV_I004870-t26_1-p1, BBOV_IV010610-t26_1-p1, BBOV_II003650-t26_1-p1, BBOV_III011040-t26_1-p1, BBOV_IV009100-t26_1-p1, BBOV_III010130-t26_1-p1, BBOV_I004650-t26_1-p1, BBOV_II007510-t26_1-p1, BBOV_II006160-t26_1-p1, BBOV_I000770-t26_1-p1, BBOV_II007680-t26_1-p1, BBOV_IV007360-t26_1-p1, BBOV_II001160-t26_1-p1, BBOV_IV002630-t26_1-p1, BBOV_III000450-t26_1-p1, BBOV_III006440-t26_1-p1, BBOV_III002480-t26_1-p1, BBOV_IV006510-t26_1-p1, BBOV_IV010070-t26_1-p1, BBOV_I001470-t26_1-p1, BBOV_IV008100-t26_1-p1, BBOV_II000780-t26_1-p1, BBOV_III007000-t26_1-p1